# Metabolic pathways - Streptococcus equi subsp. zooepidemicus CY (part 1 of 4)
KEGG pathway sequ01100
Organism: Streptococcus equi subsp. zooepidemicus CY (Prokaryotes > Bacteria > Bacilli > Streptococcus)
The steps and any description are KEGG's general ones. This genome's genes are matched to them by orthology.
Class: Pathway map

## Fatty acid biosynthesis, elongation (module M00083, complete in this genome)
Step 1: Acetyl-[acyl-carrier protein] + Malonyl-[acyl-carrier protein] <=> Acetoacetyl-[acp]. Acetyl-[acyl-carrier protein] + Malonyl-[acyl-carrier protein] <=> Acetoacetyl-[acp] + CO2 + Acyl-carrier protein (R04355, EC 2.3.1.179). Catalysed by 3-oxoacyl-[acyl-carrier-protein] synthase II: Q426_07240.
Step 2: Acetoacetyl-[acp] <=> (3R)-3-Hydroxybutanoyl-[acyl-carrier protein]. (3R)-3-Hydroxybutanoyl-[acyl-carrier protein] + NADP+ <=> Acetoacetyl-[acp] + NADPH + H+ (R04533, EC 1.1.1.100). Catalysed by 3-oxoacyl-[acyl-carrier protein] reductase: fabG (Q426_01430), Q426_07245.
Step 3: (3R)-3-Hydroxybutanoyl-[acyl-carrier protein] <=> But-2-enoyl-[acyl-carrier protein]. (3R)-3-Hydroxybutanoyl-[acyl-carrier protein] <=> But-2-enoyl-[acyl-carrier protein] + H2O (R04428, EC 4.2.1.59). Catalysed by 3-hydroxyacyl-[acyl-carrier-protein] dehydratase: Q426_07230.
Step 4: But-2-enoyl-[acyl-carrier protein] <=> Butyryl-[acp]. Butyryl-[acp] + NAD+ <=> But-2-enoyl-[acyl-carrier protein] + NADH + H+ (R04429, EC 1.3.1.9). Catalysed by enoyl-[acyl-carrier protein] reductase II: Q426_07255.
Step 5: Butyryl-[acp] + Malonyl-[acyl-carrier protein] <=> 3-Oxohexanoyl-[acp]. Butyryl-[acp] + Malonyl-[acyl-carrier protein] <=> 3-Oxohexanoyl-[acp] + CO2 + Acyl-carrier protein (R04952, EC 2.3.1.179). Catalysed by 3-oxoacyl-[acyl-carrier-protein] synthase II: Q426_07240.
Step 6: 3-Oxohexanoyl-[acp] <=> (3R)-3-Hydroxyhexanoyl-[acyl-carrier protein]. (3R)-3-Hydroxyhexanoyl-[acyl-carrier protein] + NADP+ <=> 3-Oxohexanoyl-[acp] + NADPH + H+ (R04953, EC 1.1.1.100). Catalysed by 3-oxoacyl-[acyl-carrier protein] reductase: fabG, Q426_07245.
Step 7: (3R)-3-Hydroxyhexanoyl-[acyl-carrier protein] <=> trans-Hex-2-enoyl-[acp]. (3R)-3-Hydroxyhexanoyl-[acyl-carrier protein] <=> trans-Hex-2-enoyl-[acp] + H2O (R04954, EC 4.2.1.59). Catalysed by 3-hydroxyacyl-[acyl-carrier-protein] dehydratase: Q426_07230.
Step 8: trans-Hex-2-enoyl-[acp] <=> Hexanoyl-[acp]. Hexanoyl-[acp] + NAD+ <=> trans-Hex-2-enoyl-[acp] + NADH + H+ (R04955, EC 1.3.1.9). Catalysed by enoyl-[acyl-carrier protein] reductase II: Q426_07255.
Step 9: Hexanoyl-[acp] + Malonyl-[acyl-carrier protein] <=> 3-Oxooctanoyl-[acp]. Hexanoyl-[acp] + Malonyl-[acyl-carrier protein] <=> 3-Oxooctanoyl-[acp] + CO2 + Acyl-carrier protein (R04957, EC 2.3.1.179). Catalysed by 3-oxoacyl-[acyl-carrier-protein] synthase II: Q426_07240.
Step 10: 3-Oxooctanoyl-[acp] <=> (3R)-3-Hydroxyoctanoyl-[acyl-carrier protein]. (3R)-3-Hydroxyoctanoyl-[acyl-carrier protein] + NADP+ <=> 3-Oxooctanoyl-[acp] + NADPH + H+ (R04536, EC 1.1.1.100). Catalysed by 3-oxoacyl-[acyl-carrier protein] reductase: fabG, Q426_07245.
Step 11: (3R)-3-Hydroxyoctanoyl-[acyl-carrier protein] <=> trans-Oct-2-enoyl-[acp]. (3R)-3-Hydroxyoctanoyl-[acyl-carrier protein] <=> trans-Oct-2-enoyl-[acp] + H2O (R04537, EC 4.2.1.59). Catalysed by 3-hydroxyacyl-[acyl-carrier-protein] dehydratase: Q426_07230.
Step 12: trans-Oct-2-enoyl-[acp] <=> Octanoyl-[acp]. Octanoyl-[acp] + NAD+ <=> trans-Oct-2-enoyl-[acp] + NADH + H+ (R04958, EC 1.3.1.9). Catalysed by enoyl-[acyl-carrier protein] reductase II: Q426_07255.
Step 13: Octanoyl-[acp] + Malonyl-[acyl-carrier protein] <=> 3-Oxodecanoyl-[acp]. Octanoyl-[acp] + Malonyl-[acyl-carrier protein] <=> 3-Oxodecanoyl-[acp] + CO2 + Acyl-carrier protein (R04960, EC 2.3.1.179). Catalysed by 3-oxoacyl-[acyl-carrier-protein] synthase II: Q426_07240.
Step 14: 3-Oxodecanoyl-[acp] <=> (3R)-3-Hydroxydecanoyl-[acyl-carrier protein]. (3R)-3-Hydroxydecanoyl-[acyl-carrier protein] + NADP+ <=> 3-Oxodecanoyl-[acp] + NADPH (R04534, EC 1.1.1.100). Catalysed by 3-oxoacyl-[acyl-carrier protein] reductase: fabG, Q426_07245.
Step 15: (3R)-3-Hydroxydecanoyl-[acyl-carrier protein] <=> trans-Dec-2-enoyl-[acp]. (3R)-3-Hydroxydecanoyl-[acyl-carrier protein] <=> trans-Dec-2-enoyl-[acp] + H2O (R04535, EC 4.2.1.59). Catalysed by 3-hydroxyacyl-[acyl-carrier-protein] dehydratase: Q426_07230.
Step 16: trans-Dec-2-enoyl-[acp] <=> Decanoyl-[acp]. Decanoyl-[acp] + NAD+ <=> trans-Dec-2-enoyl-[acp] + NADH + H+ (R04961, EC 1.3.1.9). Catalysed by enoyl-[acyl-carrier protein] reductase II: Q426_07255.
Step 17: Decanoyl-[acp] + Malonyl-[acyl-carrier protein] <=> 3-Oxododecanoyl-[acp]. Decanoyl-[acp] + Malonyl-[acyl-carrier protein] <=> 3-Oxododecanoyl-[acp] + CO2 + Acyl-carrier protein (R04963, EC 2.3.1.179). Catalysed by 3-oxoacyl-[acyl-carrier-protein] synthase II: Q426_07240.
Step 18: 3-Oxododecanoyl-[acp] <=> (3R)-3-Hydroxydodecanoyl-[acyl-carrier protein]. (3R)-3-Hydroxydodecanoyl-[acyl-carrier protein] + NADP+ <=> 3-Oxododecanoyl-[acp] + NADPH + H+ (R04964, EC 1.1.1.100). Catalysed by 3-oxoacyl-[acyl-carrier protein] reductase: fabG, Q426_07245.
Step 19: (3R)-3-Hydroxydodecanoyl-[acyl-carrier protein] <=> trans-Dodec-2-enoyl-[acp]. (3R)-3-Hydroxydodecanoyl-[acyl-carrier protein] <=> trans-Dodec-2-enoyl-[acp] + H2O (R04965, EC 4.2.1.59). Catalysed by 3-hydroxyacyl-[acyl-carrier-protein] dehydratase: Q426_07230.
Step 20: trans-Dodec-2-enoyl-[acp] <=> Dodecanoyl-[acyl-carrier protein]. Dodecanoyl-[acyl-carrier protein] + NAD+ <=> trans-Dodec-2-enoyl-[acp] + NADH + H+ (R04724, EC 1.3.1.9). Catalysed by enoyl-[acyl-carrier protein] reductase II: Q426_07255.
Step 21: Dodecanoyl-[acyl-carrier protein] + Malonyl-[acyl-carrier protein] <=> 3-Oxotetradecanoyl-[acp]. Dodecanoyl-[acyl-carrier protein] + Malonyl-[acyl-carrier protein] <=> 3-Oxotetradecanoyl-[acp] + CO2 + Acyl-carrier protein (R04726, EC 2.3.1.179). Catalysed by 3-oxoacyl-[acyl-carrier-protein] synthase II: Q426_07240.
Step 22: 3-Oxotetradecanoyl-[acp] <=> (3R)-3-Hydroxytetradecanoyl-[acyl-carrier protein]. (3R)-3-Hydroxytetradecanoyl-[acyl-carrier protein] + NADP+ <=> 3-Oxotetradecanoyl-[acp] + NADPH + H+ (R04566, EC 1.1.1.100). Catalysed by 3-oxoacyl-[acyl-carrier protein] reductase: fabG, Q426_07245.
Step 23: (3R)-3-Hydroxytetradecanoyl-[acyl-carrier protein] <=> trans-Tetradec-2-enoyl-[acp]. (3R)-3-Hydroxytetradecanoyl-[acyl-carrier protein] <=> trans-Tetradec-2-enoyl-[acp] + H2O (R04568, EC 4.2.1.59). Catalysed by 3-hydroxyacyl-[acyl-carrier-protein] dehydratase: Q426_07230.
Step 24: trans-Tetradec-2-enoyl-[acp] <=> Tetradecanoyl-[acp]. Tetradecanoyl-[acp] + NAD+ <=> trans-Tetradec-2-enoyl-[acp] + NADH + H+ (R04966, EC 1.3.1.9). Catalysed by enoyl-[acyl-carrier protein] reductase II: Q426_07255.
Step 25: Tetradecanoyl-[acp] + Malonyl-[acyl-carrier protein] <=> 3-Oxohexadecanoyl-[acp]. Tetradecanoyl-[acp] + Malonyl-[acyl-carrier protein] <=> 3-Oxohexadecanoyl-[acp] + CO2 + Acyl-carrier protein (R04968, EC 2.3.1.179). Catalysed by 3-oxoacyl-[acyl-carrier-protein] synthase II: Q426_07240.
Step 26: 3-Oxohexadecanoyl-[acp] <=> (3R)-3-Hydroxypalmitoyl-[acyl-carrier protein]. (3R)-3-Hydroxypalmitoyl-[acyl-carrier protein] + NADP+ <=> 3-Oxohexadecanoyl-[acp] + NADPH + H+ (R04543, EC 1.1.1.100). Catalysed by 3-oxoacyl-[acyl-carrier protein] reductase: fabG, Q426_07245.
Step 27: (3R)-3-Hydroxypalmitoyl-[acyl-carrier protein] <=> trans-Hexadec-2-enoyl-[acp]. (3R)-3-Hydroxypalmitoyl-[acyl-carrier protein] <=> trans-Hexadec-2-enoyl-[acp] + H2O (R04544, EC 4.2.1.59). Catalysed by 3-hydroxyacyl-[acyl-carrier-protein] dehydratase: Q426_07230.
Step 28: trans-Hexadec-2-enoyl-[acp] <=> Hexadecanoyl-[acp]. Hexadecanoyl-[acp] + NAD+ <=> trans-Hexadec-2-enoyl-[acp] + NADH + H+ (R04969, EC 1.3.1.9). Catalysed by enoyl-[acyl-carrier protein] reductase II: Q426_07255.

## De novo purine biosynthesis, PRPP + glutamine => IMP (module M00048, complete in this genome)
Step 1: 5-Phospho-alpha-D-ribose 1-diphosphate + L-Glutamine <=> 5-Phosphoribosylamine. 5-Phosphoribosylamine + Diphosphate + L-Glutamate <=> L-Glutamine + 5-Phospho-alpha-D-ribose 1-diphosphate + H2O (R01072, EC 2.4.2.14). Catalysed by amidophosphoribosyltransferase: Q426_09200.
Step 2: 5-Phosphoribosylamine <=> 5'-Phosphoribosylglycinamide. ATP + 5-Phosphoribosylamine + Glycine <=> ADP + Orthophosphate + 5'-Phosphoribosylglycinamide (R04144, EC 6.3.4.13). Catalysed by phosphoribosylamine---glycine ligase: Q426_09175.
Step 3: 5'-Phosphoribosylglycinamide <=> 5'-Phosphoribosyl-N-formylglycinamide. 10-Formyltetrahydrofolate + 5'-Phosphoribosylglycinamide <=> Tetrahydrofolate + 5'-Phosphoribosyl-N-formylglycinamide (R04325, EC 2.1.2.2). Catalysed by phosphoribosylglycinamide formyltransferase 1: Q426_09190.
Step 4: 5'-Phosphoribosyl-N-formylglycinamide <=> 2-(Formamido)-N1-(5'-phosphoribosyl)acetamidine. ATP + 5'-Phosphoribosyl-N-formylglycinamide + L-Glutamine + H2O <=> ADP + Orthophosphate + 2-(Formamido)-N1-(5'-phosphoribosyl)acetamidine + L-Glutamate (R04463, EC 6.3.5.3). Catalysed by phosphoribosylformylglycinamidine synthase: Q426_09205.
Step 5: 2-(Formamido)-N1-(5'-phosphoribosyl)acetamidine <=> Aminoimidazole ribotide. ATP + 2-(Formamido)-N1-(5'-phosphoribosyl)acetamidine <=> ADP + Orthophosphate + Aminoimidazole ribotide (R04208, EC 6.3.3.1). Catalysed by phosphoribosylformylglycinamidine cyclo-ligase: Q426_09195.
Step 6: Aminoimidazole ribotide <=> 5-Carboxyamino-1-(5-phospho-D-ribosyl)imidazole. ATP + Aminoimidazole ribotide + HCO3- <=> ADP + Orthophosphate + 5-Carboxyamino-1-(5-phospho-D-ribosyl)imidazole (R07404, EC 6.3.4.18). Catalysed by 5-(carboxyamino)imidazole ribonucleotide synthase: Q426_09165.
Step 7: 5-Carboxyamino-1-(5-phospho-D-ribosyl)imidazole <=> 1-(5-Phospho-D-ribosyl)-5-amino-4-imidazolecarboxylate (R07405, EC 5.4.99.18). Catalysed by 5-(carboxyamino)imidazole ribonucleotide mutase: Q426_09170.
Step 8: 1-(5-Phospho-D-ribosyl)-5-amino-4-imidazolecarboxylate <=> 1-(5'-Phosphoribosyl)-5-amino-4-(N-succinocarboxamide)-imidazole. ATP + 1-(5-Phospho-D-ribosyl)-5-amino-4-imidazolecarboxylate + L-Aspartate <=> ADP + Orthophosphate + 1-(5'-Phosphoribosyl)-5-amino-4-(N-succinocarboxamide)-imidazole (R04591, EC 6.3.2.6). Catalysed by phosphoribosylaminoimidazole-succinocarboxamide synthase: Q426_09210.
Step 9: 1-(5'-Phosphoribosyl)-5-amino-4-(N-succinocarboxamide)-imidazole <=> 1-(5'-Phosphoribosyl)-5-amino-4-imidazolecarboxamide. 1-(5'-Phosphoribosyl)-5-amino-4-(N-succinocarboxamide)-imidazole <=> Fumarate + 1-(5'-Phosphoribosyl)-5-amino-4-imidazolecarboxamide (R04559, EC 4.3.2.2). Catalysed by adenylosuccinate lyase: Q426_09150.
Step 10: 1-(5'-Phosphoribosyl)-5-amino-4-imidazolecarboxamide <=> 1-(5'-Phosphoribosyl)-5-formamido-4-imidazolecarboxamide. 10-Formyltetrahydrofolate + 1-(5'-Phosphoribosyl)-5-amino-4-imidazolecarboxamide <=> Tetrahydrofolate + 1-(5'-Phosphoribosyl)-5-formamido-4-imidazolecarboxamide (R04560, EC 2.1.2.3). Catalysed by phosphoribosylaminoimidazolecarboxamide formyltransferase / IMP cyclohydrolase: purH (Q426_09185).
Step 11: 1-(5'-Phosphoribosyl)-5-formamido-4-imidazolecarboxamide <=> IMP. IMP + H2O <=> 1-(5'-Phosphoribosyl)-5-formamido-4-imidazolecarboxamide (R01127, EC 3.5.4.10). Catalysed by phosphoribosylaminoimidazolecarboxamide formyltransferase / IMP cyclohydrolase: purH.

## Glycolysis (Embden-Meyerhof pathway), glucose => pyruvate (module M00001, complete in this genome)
Step 1: alpha-D-Glucose <=> alpha-D-Glucose 6-phosphate. ATP + alpha-D-Glucose <=> ADP + alpha-D-Glucose 6-phosphate (R01786, EC 2.7.1.2). Catalysed by glucokinase: Q426_06365.
Step 2: alpha-D-Glucose 6-phosphate <=> D-Fructose 6-phosphate (R13199, EC 5.3.1.9). Catalysed by glucose-6-phosphate isomerase: pgi (Q426_08260).
Step 3: D-Fructose 6-phosphate <=> D-Fructose 1,6-bisphosphate. ATP + D-Fructose 6-phosphate <=> ADP + D-Fructose 1,6-bisphosphate (R00756, EC 2.7.1.11). Catalysed by 6-phosphofructokinase 1: Q426_04760.
Step 4: D-Fructose 1,6-bisphosphate <=> Glycerone phosphate + D-Glyceraldehyde 3-phosphate (R01068, EC 4.1.2.13). Catalysed by fructose-bisphosphate aldolase, class II: Q426_00075.
Step 5: Glycerone phosphate <=> D-Glyceraldehyde 3-phosphate. D-Glyceraldehyde 3-phosphate <=> Glycerone phosphate (R01015, EC 5.3.1.1). Catalysed by triosephosphate isomerase (TIM): Q426_02520.
Step 6: D-Glyceraldehyde 3-phosphate <=> 3-Phospho-D-glyceroyl phosphate. D-Glyceraldehyde 3-phosphate + Orthophosphate + NAD+ <=> 3-Phospho-D-glyceroyl phosphate + NADH + H+ (R01061, EC 1.2.1.12). Catalysed by glyceraldehyde 3-phosphate dehydrogenase (phosphorylating): Q426_07870.
Step 7: 3-Phospho-D-glyceroyl phosphate <=> 3-Phospho-D-glycerate. ATP + 3-Phospho-D-glycerate <=> ADP + 3-Phospho-D-glyceroyl phosphate (R01512, EC 2.7.2.3). Catalysed by phosphoglycerate kinase: Q426_07860.
Step 8: 3-Phospho-D-glycerate <=> 2-Phospho-D-glycerate. 2-Phospho-D-glycerate <=> 3-Phospho-D-glycerate (R01518, EC 5.4.2.11). Catalysed by 2,3-bisphosphoglycerate-dependent phosphoglycerate mutase: Q426_06150, Q426_10110.
Step 9: 2-Phospho-D-glycerate <=> Phosphoenolpyruvate. 2-Phospho-D-glycerate <=> Phosphoenolpyruvate + H2O (R00658, EC 4.2.1.11). Catalysed by enolase 1/2/3: Q426_05280.
Step 10: Phosphoenolpyruvate <=> Pyruvate. ATP + Pyruvate <=> ADP + Phosphoenolpyruvate (R00200, EC 2.7.1.40). Catalysed by pyruvate kinase: Q426_04755.

## Deoxyribonucleotide biosynthesis, ADP/GDP/CDP/UDP => dATP/dGTP/dCTP/dUTP (module M00053, complete in this genome)
Step 1: ADP <=> dADP. dADP + Thioredoxin disulfide + H2O <=> Thioredoxin + ADP (R02017, EC 1.17.4.1). Catalysed by ribonucleoside-diphosphate reductase alpha chain: Q426_05345, Q426_06650; ribonucleoside-diphosphate reductase beta chain: Q426_05350, Q426_06660.
Step 2: dADP <=> dATP. ATP + dADP <=> ADP + dATP (R01137, EC 2.7.4.6). Catalysed by nucleoside-diphosphate kinase: Q426_03750.
Step 3: New starting compound: GDP <=> dGDP. dGDP + Thioredoxin disulfide + H2O <=> GDP + Thioredoxin (R02019, EC 1.17.4.1). Catalysed by ribonucleoside-diphosphate reductase alpha chain: Q426_05345, Q426_06650; ribonucleoside-diphosphate reductase beta chain: Q426_05350, Q426_06660.
Step 4: dGDP <=> dGTP. ATP + dGDP <=> ADP + dGTP (R01857, EC 2.7.4.6). Catalysed by nucleoside-diphosphate kinase: Q426_03750.
Step 5: New starting compound: CDP <=> dCDP. dCDP + Thioredoxin disulfide + H2O <=> Thioredoxin + CDP (R02024, EC 1.17.4.1). Catalysed by ribonucleoside-diphosphate reductase alpha chain: Q426_05345, Q426_06650; ribonucleoside-diphosphate reductase beta chain: Q426_05350, Q426_06660.
Step 6: dCDP <=> dCTP. ATP + dCDP <=> ADP + dCTP (R02326, EC 2.7.4.6). Catalysed by nucleoside-diphosphate kinase: Q426_03750.
Step 7: New starting compound: UDP <=> dUDP. dUDP + Thioredoxin disulfide + H2O <=> Thioredoxin + UDP (R02018, EC 1.17.4.1). Catalysed by ribonucleoside-diphosphate reductase alpha chain: Q426_05345, Q426_06650; ribonucleoside-diphosphate reductase beta chain: Q426_05350, Q426_06660.
Step 8: dUDP <=> dUTP. ATP + dUDP <=> ADP + dUTP (R02331, EC 2.7.4.6). Catalysed by nucleoside-diphosphate kinase: Q426_03750.

## UDP-MurNAc biosynthesis, Fru-6P => UDP-MurNAc (module M00995, complete in this genome)
Step 1: D-Fructose 6-phosphate <=> D-Glucosamine 6-phosphate. L-Glutamine + D-Fructose 6-phosphate <=> L-Glutamate + D-Glucosamine 6-phosphate (R00768, EC 2.6.1.16). Catalysed by glutamine---fructose-6-phosphate transaminase (isomerizing): Q426_04745.
Step 2: D-Glucosamine 6-phosphate <=> alpha-D-Glucosamine 1-phosphate. alpha-D-Glucosamine 1-phosphate <=> D-Glucosamine 6-phosphate (R02060, EC 5.4.2.10). Catalysed by phosphoglucosamine mutase: glmM (Q426_03055).
Step 3: alpha-D-Glucosamine 1-phosphate <=> N-Acetyl-alpha-D-glucosamine 1-phosphate. Acetyl-CoA + alpha-D-Glucosamine 1-phosphate <=> CoA + N-Acetyl-alpha-D-glucosamine 1-phosphate (R05332, EC 2.3.1.157). Catalysed by bifunctional UDP-N-acetylglucosamine pyrophosphorylase / glucosamine-1-phosphate N-acetyltransferase: glmU (Q426_01450), glmU (Q426_08265).
Step 4: N-Acetyl-alpha-D-glucosamine 1-phosphate <=> UDP-N-acetyl-alpha-D-glucosamine. UTP + N-Acetyl-alpha-D-glucosamine 1-phosphate <=> Diphosphate + UDP-N-acetyl-alpha-D-glucosamine (R00416, EC 2.7.7.23). Catalysed by bifunctional UDP-N-acetylglucosamine pyrophosphorylase / glucosamine-1-phosphate N-acetyltransferase: glmU.
Step 5: UDP-N-acetyl-alpha-D-glucosamine <=> UDP-N-acetyl-3-(1-carboxyvinyl)-D-glucosamine. Phosphoenolpyruvate + UDP-N-acetyl-alpha-D-glucosamine <=> UDP-N-acetyl-3-(1-carboxyvinyl)-D-glucosamine + Orthophosphate (R00660, EC 2.5.1.7). Catalysed by UDP-N-acetylglucosamine 1-carboxyvinyltransferase: Q426_05165, Q426_05895.
Step 6: UDP-N-acetyl-3-(1-carboxyvinyl)-D-glucosamine <=> UDP-N-acetylmuramate. UDP-N-acetylmuramate + NAD+ <=> UDP-N-acetyl-3-(1-carboxyvinyl)-D-glucosamine + NADH + H+ (R03191, EC 1.3.1.98). Catalysed by UDP-N-acetylmuramate dehydrogenase: murB (Q426_03800). Alternatively: UDP-N-acetylmuramate + NADP+ <=> UDP-N-acetyl-3-(1-carboxyvinyl)-D-glucosamine + NADPH + H+ (R03192, EC 1.3.1.98). Catalysed by UDP-N-acetylmuramate dehydrogenase: murB.

## Threonine biosynthesis, aspartate => homoserine => threonine (module M00018, complete in this genome)
Step 1: L-Aspartate <=> 4-Phospho-L-aspartate. ATP + L-Aspartate <=> ADP + 4-Phospho-L-aspartate (R00480, EC 2.7.2.4). Catalysed by aspartate kinase: Q426_00005.
Step 2: 4-Phospho-L-aspartate <=> L-Aspartate 4-semialdehyde. L-Aspartate 4-semialdehyde + Orthophosphate + NADP+ <=> 4-Phospho-L-aspartate + NADPH + H+ (R02291, EC 1.2.1.11). Catalysed by aspartate-semialdehyde dehydrogenase: Q426_04425.
Step 3: L-Aspartate 4-semialdehyde <=> L-Homoserine. L-Homoserine + NAD+ <=> L-Aspartate 4-semialdehyde + NADH + H+ (R01773, EC 1.1.1.3). Catalysed by homoserine dehydrogenase: Q426_03765. Alternatively: L-Homoserine + NADP+ <=> L-Aspartate 4-semialdehyde + NADPH + H+ (R01775, EC 1.1.1.3). Catalysed by homoserine dehydrogenase: Q426_03765.
Step 4: L-Homoserine <=> O-Phospho-L-homoserine. ATP + L-Homoserine <=> ADP + O-Phospho-L-homoserine (R01771, EC 2.7.1.39). Catalysed by homoserine kinase: Q426_03770.
Step 5: O-Phospho-L-homoserine <=> L-Threonine. O-Phospho-L-homoserine + H2O <=> L-Threonine + Orthophosphate (R01466, EC 4.2.3.1). Catalysed by threonine synthase: Q426_09085.

## Pyrimidine deoxyribonucleotide biosynthesis, UDP => dTTP (module M00938, complete in this genome)
Step 1: UDP <=> dUDP. Reaction R02018 (Q426_05345, Q426_06650, Q426_05350, Q426_06660), as in step 7 of module M00053.
Step 2: dUDP <=> dUTP. Reaction R02331 (Q426_03750), as in step 8 of module M00053.
Step 3: dUTP <=> dUMP. dUTP + H2O <=> dUMP + Diphosphate (R02100, EC 3.6.1.23). Catalysed by dUTP diphosphatase: Q426_08150.
Step 4: dUMP <=> dTMP. dUMP + 5,10-Methylenetetrahydrofolate <=> Dihydrofolate + dTMP (R02101, EC 2.1.1.45). Catalysed by thymidylate synthase: Q426_03695.
Step 5: dTMP <=> dTDP. ATP + dTMP <=> ADP + dTDP (R02094, EC 2.7.4.9). Catalysed by dTMP kinase: Q426_00800.
Step 6: dTDP <=> dTTP. ATP + dTDP <=> ADP + dTTP (R02093, EC 2.7.4.6). Catalysed by nucleoside-diphosphate kinase: Q426_03750.

## Guanine ribonucleotide biosynthesis, IMP => GDP,GTP (module M00050, complete in this genome)
Step 1: IMP <=> Xanthosine 5'-phosphate. IMP + NAD+ + H2O <=> Xanthosine 5'-phosphate + NADH + H+ (R01130, EC 1.1.1.205). Catalysed by IMP dehydrogenase: Q426_09485.
Step 2: Xanthosine 5'-phosphate <=> GMP. ATP + Xanthosine 5'-phosphate + Ammonia <=> AMP + Diphosphate + GMP (R01230, EC 6.3.5.2). Catalysed by GMP synthase (glutamine-hydrolysing): Q426_04045. Alternatively: ATP + Xanthosine 5'-phosphate + L-Glutamine + H2O <=> AMP + Diphosphate + GMP + L-Glutamate (R01231, EC 6.3.5.2). Catalysed by GMP synthase (glutamine-hydrolysing): Q426_04045.
Step 3: GMP <=> GDP. ATP + GMP <=> ADP + GDP (R00332, EC 2.7.4.8). Catalysed by guanylate kinase: Q426_01035.
Step 4: GDP <=> GTP. ATP + GDP <=> ADP + GTP (R00330, EC 2.7.4.6). Catalysed by nucleoside-diphosphate kinase: Q426_03750.

## Pyrimidine ribonucleotide biosynthesis, UMP => UDP/UTP,CDP/CTP (module M00052, complete in this genome)
Step 1: UMP <=> UDP. ATP + UMP <=> ADP + UDP (R00158, EC 2.7.4.22). Catalysed by uridylate kinase: pyrH (Q426_01565).
Step 2: UDP <=> UTP. ATP + UDP <=> ADP + UTP (R00156, EC 2.7.4.6). Catalysed by nucleoside-diphosphate kinase: Q426_03750.
Step 3: UTP <=> CTP. ATP + UTP + Ammonia <=> ADP + Orthophosphate + CTP (R00571, EC 6.3.4.2). Catalysed by CTP synthase: pyrG (Q426_00055). Alternatively: ATP + UTP + L-Glutamine + H2O <=> ADP + Orthophosphate + CTP + L-Glutamate (R00573, EC 6.3.4.2). Catalysed by CTP synthase: pyrG.
Step 4: CTP <=> CDP. ATP + CDP <=> ADP + CTP (R00570, EC 2.7.4.6). Catalysed by nucleoside-diphosphate kinase: Q426_03750.

## Pentose phosphate pathway, non-oxidative phase, fructose-6P => ribose-5P (module M00007, complete in this genome)
Step 1: D-Fructose 6-phosphate + D-Glyceraldehyde 3-phosphate <=> D-Erythrose 4-phosphate + D-Xylulose 5-phosphate (R01067, EC 2.2.1.1). Catalysed by transketolase: Q426_00860, Q426_08635, Q426_08640.
Step 2: D-Erythrose 4-phosphate + D-Fructose 6-phosphate <=> Sedoheptulose 7-phosphate + D-Glyceraldehyde 3-phosphate. Sedoheptulose 7-phosphate + D-Glyceraldehyde 3-phosphate <=> D-Erythrose 4-phosphate + D-Fructose 6-phosphate (R08575, EC 2.2.1.2). Catalysed by transaldolase: Q426_00850, Q426_10095.
Step 3: Sedoheptulose 7-phosphate + D-Glyceraldehyde 3-phosphate <=> D-Ribose 5-phosphate + D-Xylulose 5-phosphate (R01641, EC 2.2.1.1). Catalysed by transketolase: Q426_00860, Q426_08635, Q426_08640.
Step 4: D-Xylulose 5-phosphate <=> D-Ribulose 5-phosphate. D-Ribulose 5-phosphate <=> D-Xylulose 5-phosphate (R01529, EC 5.1.3.1). Catalysed by ribulose-phosphate 3-epimerase: Q426_07920.
Step 5: D-Ribulose 5-phosphate <=> D-Ribose 5-phosphate. D-Ribose 5-phosphate <=> D-Ribulose 5-phosphate (R01056, EC 5.3.1.6). Catalysed by ribose 5-phosphate isomerase A: Q426_03235.

## Ascorbate degradation, ascorbate => D-xylulose-5P (module M00550, complete in this genome)
Step 1: Ascorbate <=> L-Ascorbate 6-phosphate. Protein N(pi)-phospho-L-histidine + Ascorbate <=> Protein histidine + L-Ascorbate 6-phosphate (R07671, EC 2.7.1.194). Catalysed by ascorbate PTS system EIIA or EIIAB component: Q426_08410, Q426_08655; ascorbate PTS system EIIB component: Q426_08415, Q426_08650; ascorbate PTS system EIIC component: Q426_08420, Q426_08645.
Step 2: L-Ascorbate 6-phosphate <=> 3-Dehydro-L-gulonate 6-phosphate. L-Ascorbate 6-phosphate + H2O <=> 3-Dehydro-L-gulonate 6-phosphate (R07677, EC 3.1.1.-). Catalysed by L-ascorbate 6-phosphate lactonase: Q426_08385.
Step 3: 3-Dehydro-L-gulonate 6-phosphate <=> L-Xylulose 5-phosphate. 3-Dehydro-L-gulonate 6-phosphate + H+ <=> L-Xylulose 5-phosphate + CO2 (R07125, EC 4.1.1.85). Catalysed by 3-dehydro-L-gulonate-6-phosphate decarboxylase: ulaD (Q426_08405).
Step 4: L-Xylulose 5-phosphate <=> L-Ribulose 5-phosphate. L-Ribulose 5-phosphate <=> L-Xylulose 5-phosphate (R03244, EC 5.1.3.22). Catalysed by L-ribulose-5-phosphate 3-epimerase: Q426_08400.
Step 5: L-Ribulose 5-phosphate <=> D-Xylulose 5-phosphate (R05850, EC 5.1.3.4). Catalysed by L-ribulose-5-phosphate 4-epimerase: sgaE (Q426_08395).

## Adenine ribonucleotide biosynthesis, IMP => ADP,ATP (module M00049, complete in this genome)
Step 1: IMP <=> N6-(1,2-Dicarboxyethyl)-AMP. GTP + IMP + L-Aspartate <=> GDP + Orthophosphate + N6-(1,2-Dicarboxyethyl)-AMP (R01135, EC 6.3.4.4). Catalysed by adenylosuccinate synthase: Q426_10055.
Step 2: N6-(1,2-Dicarboxyethyl)-AMP <=> AMP. N6-(1,2-Dicarboxyethyl)-AMP <=> Fumarate + AMP (R01083, EC 4.3.2.2). Catalysed by adenylosuccinate lyase: Q426_09150.
Step 3: AMP <=> ADP. ATP + AMP <=> 2 ADP (R00127, EC 2.7.4.3). Catalysed by adenylate kinase: Q426_08960.
Step 4: ADP <=> ATP. ATP + NDP <=> ADP + Nucleoside triphosphate (R00331, EC 2.7.4.6). Catalysed by nucleoside-diphosphate kinase: Q426_03750.

## C1-unit interconversion, prokaryotes (module M00140, complete in this genome)
Step 1: Tetrahydrofolate <=> 5,10-Methylenetetrahydrofolate. 5,10-Methylenetetrahydrofolate + Glycine + H2O <=> Tetrahydrofolate + L-Serine (R00945, EC 2.1.2.1). Catalysed by glycine hydroxymethyltransferase: glyA (Q426_03965).
Step 2: 5,10-Methylenetetrahydrofolate <=> 5,10-Methenyltetrahydrofolate. 5,10-Methylenetetrahydrofolate + NADP+ <=> 5,10-Methenyltetrahydrofolate + NADPH (R01220, EC 1.5.1.5). Catalysed by methylenetetrahydrofolate dehydrogenase (NADP+) / methenyltetrahydrofolate cyclohydrolase: Q426_06250.
Step 3: 5,10-Methenyltetrahydrofolate <=> 10-Formyltetrahydrofolate. 5,10-Methenyltetrahydrofolate + H2O <=> 10-Formyltetrahydrofolate + H+ (R01655, EC 3.5.4.9). Catalysed by methylenetetrahydrofolate dehydrogenase (NADP+) / methenyltetrahydrofolate cyclohydrolase: Q426_06250.
Step 4: 10-Formyltetrahydrofolate <=> Tetrahydrofolate. Tetrahydrofolate + Formate + ATP <=> ADP + Orthophosphate + 10-Formyltetrahydrofolate (R00943, EC 6.3.4.3). Catalysed by formate--tetrahydrofolate ligase: Q426_04440.

## Galactose degradation, Leloir pathway, galactose => alpha-D-glucose-1P (module M00632, complete in this genome)
Step 1: D-Galactose <=> alpha-D-Galactose (R10619, EC 5.1.3.3). Catalysed by aldose 1-epimerase: Q426_10490.
Step 2: alpha-D-Galactose <=> alpha-D-Galactose 1-phosphate. ATP + alpha-D-Galactose <=> ADP + alpha-D-Galactose 1-phosphate (R01092, EC 2.7.1.6). Catalysed by galactokinase: Q426_10505.
Step 3: alpha-D-Galactose 1-phosphate + UDP-glucose <=> UDP-alpha-D-galactose + D-Glucose 1-phosphate. UDP-glucose + alpha-D-Galactose 1-phosphate <=> D-Glucose 1-phosphate + UDP-alpha-D-galactose (R00955, EC 2.7.7.12). Catalysed by UDPglucose--hexose-1-phosphate uridylyltransferase: Q426_10500.
Step 4: UDP-alpha-D-galactose <=> UDP-glucose. UDP-glucose <=> UDP-alpha-D-galactose (R00291, EC 5.1.3.2). Catalysed by UDP-glucose 4-epimerase: Q426_04910, Q426_10495.

## Fatty acid biosynthesis, initiation (module M00082, complete in this genome)
Step 1: Acetyl-CoA <=> Malonyl-CoA. ATP + Acetyl-CoA + HCO3- <=> ADP + Orthophosphate + Malonyl-CoA (R00742, EC 6.4.1.2). Catalysed by acetyl-CoA carboxylase, biotin carboxylase subunit: Q426_07225; acetyl-CoA carboxylase carboxyl transferase subunit alpha: Q426_07215; acetyl-CoA carboxylase carboxyl transferase subunit beta: Q426_07220; acetyl-CoA carboxylase biotin carboxyl carrier protein: Q426_07235.
Step 2: Malonyl-CoA <=> Malonyl-[acyl-carrier protein]. Malonyl-CoA + Acyl-carrier protein <=> CoA + Malonyl-[acyl-carrier protein] (R01626, EC 2.3.1.39). Catalysed by [acyl-carrier-protein] S-malonyltransferase: Q426_07250.
Step 3: From the substrate of step 1: Acetyl-CoA <=> Acetyl-[acyl-carrier protein]. Reaction R01624. No gene is listed for this step.
Step 4: Acetyl-[acyl-carrier protein] + Malonyl-[acyl-carrier protein] <=> Acetoacetyl-[acp]. Reaction R04355 (Q426_07240), as in step 1 of module M00083.
* Alternative to steps 3-4: Acetyl-CoA + Malonyl-[acyl-carrier protein] <=> Acetoacetyl-[acp]. Acetyl-CoA + Malonyl-[acyl-carrier protein] <=> Acetoacetyl-[acp] + CoA + CO2 (R10707, EC 2.3.1.180). Catalysed by 3-oxoacyl-[acyl-carrier-protein] synthase III: Q426_07265.

## dTDP-L-Rha biosynthesis, Glc-1P => dTDP-L-Rha (module M00793, complete in this genome)
Step 1: D-Glucose 1-phosphate <=> dTDP-glucose. dTTP + D-Glucose 1-phosphate <=> Diphosphate + dTDP-glucose (R02328, EC 2.7.7.24). Catalysed by glucose-1-phosphate thymidylyltransferase: Q426_02940.
Step 2: dTDP-glucose <=> dTDP-4-oxo-6-deoxy-D-glucose. dTDP-glucose <=> dTDP-4-oxo-6-deoxy-D-glucose + H2O (R06513, EC 4.2.1.46). Catalysed by dTDP-glucose 4,6-dehydratase: Q426_02950.
Step 3: dTDP-4-oxo-6-deoxy-D-glucose <=> dTDP-4-dehydro-beta-L-rhamnose (R06514, EC 5.1.3.13). Catalysed by dTDP-4-dehydrorhamnose 3,5-epimerase: Q426_02945.
